reduced_model_S37 (LewisLabUCSD/iCHO3K): ANDROGEN AND ESTROGEN SYNTHESIS AND METABOLISM
Organism: an organism or community that the file does not name
16 reactions and 34 genes.

1. GapFill-R04681
   NAD+ + estriol c <-> H+ + NADH + 16alpha-hydroxyestrone  (cytosol)
   Genes: Hsd17b1 or Hsd17b12 or Hsd17b2 or LOC100762147 or Hsd17b8 or Hsd17b7

2. Steroid 17Alpha-Monooxygenase (HMR_1944)
   H+ + o2 + NADPH + pregnenolone -> h2o + NADP+ + 17alpha-hydroxypregnenolone  (cytosol)
   Genes: LOC100758683

3. Alcohol Sulfotransferase (HMR_1962)
   3'-phosphoadenosine 5'-phosphosulfate; (2r,3s,4r,5r)-5-(6-amino-9h-purin-9-yl)-4-hydroxy-2-({[(sulfonatooxy)phosphinato]oxy}methyl)oxolan-3-yl phosphate + 17alpha-hydroxypregnenolone -> H+ + adenosine 3',5'-bismonophosphate + 17alpha-hydroxypregnenolone sulfate  (cytosol)
   Genes: Sult2b1

4. 3Beta-Hydroxy-Delta5-Steroid Dehydrogenase (HMR_1968)
   NAD+ + dehydroepiandrosterone -> H+ + NADH + androst-5-ene-3,17-dione  (endoplasmic reticulum)
   Genes: LOC100770922

5. Steroid Delta-Isomerase (HMR_1971)
   androst-5-ene-3,17-dione -> androst-4-ene-3,17-dione  (endoplasmic reticulum)
   Genes: LOC100767530

6. 3-Oxo-5Alpha-Steroid 4-Dehydrogenase (NADP+) (HMR_1976)
   H+ + NADPH + tststerone c -> NADP+ + 17beta-hydroxy-5alpha-androstan-3-one  (cytosol)
   Genes: Srd5a2 or Srd5a3 or Srd5a1

7. RE3108 (RE3108C)
   NADP+ + 5alpha-androstane-3alpha,17beta-diol <-> H+ + NADPH + 17beta-hydroxy-5alpha-androstan-3-one  (cytosol)
   Genes: LOC100752553

8. Delta4-3-Oxosteroid 5Beta-Reductase (HMR_2014)
   H+ + NADPH + androst-4-ene-3,17-dione <-> NADP+ + 5alpha-androstane-3,17-dione  (cytosol)
   Genes: Akr1d1

9. Unspecific Monooxygenase (HMR_2032)
   2 H+ + o2 + androst-4-ene-3,17-dione -> h2o + 19-hydroxyandrostenedione  (cytosol)
   Genes: LOC100766524 or LOC100750508 or LOC100754462 or LOC100765891 or LOC100765057 or LOC100769024 or LOC100759241 or LOC100751269 or LOC100755851 or LOC100769255 or LOC100761779 or LOC100754177 or LOC100772193 or LOC100766854 or LOC100771787 or LOC100772358 or LOC100774146

10. Unspecific Monooxygenase (HMR_2033)
   o2 + 19-hydroxyandrostenedione -> hydrogen peroxide + 19-oxoandrostenedione  (cytosol)
   Genes: LOC100766524 or LOC100750508 or LOC100754462 or LOC100765891 or LOC100765057 or LOC100769024 or LOC100759241 or LOC100751269 or LOC100755851 or LOC100769255 or LOC100761779 or LOC100754177 or LOC100772193 or LOC100766854 or LOC100771787 or LOC100772358 or LOC100774146

11. Unspecific Monooxygenase (HMR_2034)
   H+ + o2 + 19-oxoandrostenedione -> h2o + formate + estrone cytosol  (cytosol)
   Genes: LOC100766524 or LOC100750508 or LOC100754462 or LOC100765891 or LOC100765057 or LOC100769024 or LOC100759241 or LOC100751269 or LOC100755851 or LOC100769255 or LOC100761779 or LOC100754177 or LOC100772193 or LOC100766854 or LOC100771787 or LOC100772358 or LOC100774146

12. RE1587 (RE1587C), EC 1.14.14.1
   H+ + o2 + NADPH + estrone cytosol -> h2o + NADP+ + 2-hydroxyestrone  (cytosol)
   Genes: LOC100755851 and Por

13. RE1630 (RE1630C), EC 2.1.1.6
   s-adenosyl-l-methionine + 2-hydroxyestrone <-> H+ + s-adenosyl-l-homocysteine + 2-methoxyestrone  (cytosol)
   Genes: Comt

14. RE2386 (RE2386C), EC 2.1.1.6
   s-adenosyl-l-methionine + 2-hydroxyestradiol-17beta <-> H+ + s-adenosyl-l-homocysteine + 2-methoxyestradiol-17beta  (cytosol)
   Genes: Comt

15. RE2235 (RE2235C), EC 1.14.13.-, 1.14.14.1
   H+ + o2 + NADPH + estrone cytosol -> h2o + NADP+ + 16alpha-hydroxyestrone  (cytosol)
   Genes: LOC100751269

16. RE3013 (RE3013C), EC 1.14.14.1
   H+ + o2 + NADPH + estradiol c -> h2o + NADP+ + 2-hydroxyestradiol-17beta  (cytosol)
   Genes: LOC100758683

Genes: Hsd17b1, Hsd17b12, Hsd17b2, LOC100762147, Hsd17b8, Hsd17b7, LOC100758683, Sult2b1, LOC100770922, LOC100767530, Srd5a2, Srd5a3, Srd5a1, Akr1d1, LOC100766524, LOC100750508, LOC100754462, LOC100765891, LOC100765057, LOC100769024, LOC100759241, LOC100751269, LOC100755851, LOC100769255, LOC100761779, LOC100754177, LOC100772193, LOC100766854, LOC100771787, LOC100772358, LOC100774146, Por, Comt, LOC100752553